One subsystem of all_models_refined (auz107/DS_Lab), a genome-scale metabolic model of Chlamydomonas reinhardtii: 12 reactions.

1. spectral decomposition of solar light measured from Earth's surface
   photon (380 to 750 nm, visible spectrum) [extracellular space] → 4.26984e-05 photon (281 to 306 nm, UVB) [cytosol] + 0.0882531 photon (406 to 454 nm, indigo/blue) [thylakoid lumen] + 0.187391 photon (378 to 482 nm, violet/blue) [thylakoid lumen] + 0.114958 photon (417 to 472 nm, indigo/blue) [chloroplast] + 0.195815 photon (451 to 526 nm, blue/green) [eyespot] + 0.185664 photon (608 to 666 nm, orange/red) [chloroplast] + 0.0836165 photon (659 to 684 nm, red) [thylakoid lumen] + 0.0944049 photon (662 to 691 nm, red) [thylakoid lumen]

2. spectral decomposition of solar light measured from outer space
   photon (380 to 750 nm, visible spectrum) [extracellular space] → 0.00912663 photon (281 to 306 nm, UVB) [cytosol] + 0.107054 photon (406 to 454 nm, indigo/blue) [thylakoid lumen] + 0.224062 photon (378 to 482 nm, violet/blue) [thylakoid lumen] + 0.133592 photon (417 to 472 nm, indigo/blue) [chloroplast] + 0.209677 photon (451 to 526 nm, blue/green) [eyespot] + 0.171752 photon (608 to 666 nm, orange/red) [chloroplast] + 0.0728979 photon (659 to 684 nm, red) [thylakoid lumen] + 0.0843155 photon (662 to 691 nm, red) [thylakoid lumen]

3. spectral decomposition of 60W incandescent light bulb
   photon (380 to 750 nm, visible spectrum) [extracellular space] → 1.65225e-05 photon (281 to 306 nm, UVB) [cytosol] + 0.00999388 photon (406 to 454 nm, indigo/blue) [thylakoid lumen] + 0.0246023 photon (378 to 482 nm, violet/blue) [thylakoid lumen] + 0.0162762 photon (417 to 472 nm, indigo/blue) [chloroplast] + 0.053691 photon (451 to 526 nm, blue/green) [eyespot] + 0.229913 photon (608 to 666 nm, orange/red) [chloroplast] + 0.127541 photon (659 to 684 nm, red) [thylakoid lumen] + 0.152917 photon (662 to 691 nm, red) [thylakoid lumen]

4. spectral decomposition of 18W warm white fluorescent light bulb
   photon (380 to 750 nm, visible spectrum) [extracellular space] → 0.0226083 photon (281 to 306 nm, UVB) [cytosol] + 0.152956 photon (406 to 454 nm, indigo/blue) [thylakoid lumen] + 0.231224 photon (378 to 482 nm, violet/blue) [thylakoid lumen] + 0.152106 photon (417 to 472 nm, indigo/blue) [chloroplast] + 0.110378 photon (451 to 526 nm, blue/green) [eyespot] + 0.159332 photon (608 to 666 nm, orange/red) [chloroplast] + 0.0351273 photon (659 to 684 nm, red) [thylakoid lumen] + 0.037872 photon (662 to 691 nm, red) [thylakoid lumen]

5. spectral decomposition of 215W cool white fluorescent light bulb
   photon (380 to 750 nm, visible spectrum) [extracellular space] → 9.86916e-05 photon (281 to 306 nm, UVB) [cytosol] + 0.0979155 photon (406 to 454 nm, indigo/blue) [thylakoid lumen] + 0.15074 photon (378 to 482 nm, violet/blue) [thylakoid lumen] + 0.107797 photon (417 to 472 nm, indigo/blue) [chloroplast] + 0.111377 photon (451 to 526 nm, blue/green) [eyespot] + 0.194659 photon (608 to 666 nm, orange/red) [chloroplast] + 0.0307226 photon (659 to 684 nm, red) [thylakoid lumen] + 0.0313578 photon (662 to 691 nm, red) [thylakoid lumen]

6. spectral decomposition of metal halide lamp
   photon (380 to 750 nm, visible spectrum) [extracellular space] → 0.12093 photon (406 to 454 nm, indigo/blue) [thylakoid lumen] + 0.191655 photon (378 to 482 nm, violet/blue) [thylakoid lumen] + 0.134004 photon (417 to 472 nm, indigo/blue) [chloroplast] + 0.190838 photon (451 to 526 nm, blue/green) [eyespot] + 0.119049 photon (608 to 666 nm, orange/red) [chloroplast] + 0.0401929 photon (659 to 684 nm, red) [thylakoid lumen] + 0.0452113 photon (662 to 691 nm, red) [thylakoid lumen]

7. spectral decomposition of high pressure sodium lamp
   photon (380 to 750 nm, visible spectrum) [extracellular space] → 0.0151965 photon (406 to 454 nm, indigo/blue) [thylakoid lumen] + 0.0328055 photon (378 to 482 nm, violet/blue) [thylakoid lumen] + 0.02772 photon (417 to 472 nm, indigo/blue) [chloroplast] + 0.0581938 photon (451 to 526 nm, blue/green) [eyespot] + 0.242893 photon (608 to 666 nm, orange/red) [chloroplast] + 0.0514568 photon (659 to 684 nm, red) [thylakoid lumen] + 0.0536969 photon (662 to 691 nm, red) [thylakoid lumen]

8. spectral decomposition of growth room
   photon (380 to 750 nm, visible spectrum) [extracellular space] → 4.11266e-05 photon (281 to 306 nm, UVB) [cytosol] + 0.0754123 photon (406 to 454 nm, indigo/blue) [thylakoid lumen] + 0.117406 photon (378 to 482 nm, violet/blue) [thylakoid lumen] + 0.0830332 photon (417 to 472 nm, indigo/blue) [chloroplast] + 0.0941283 photon (451 to 526 nm, blue/green) [eyespot] + 0.20333 photon (608 to 666 nm, orange/red) [chloroplast] + 0.0570026 photon (659 to 684 nm, red) [thylakoid lumen] + 0.0643077 photon (662 to 691 nm, red) [thylakoid lumen]

9. spectral decomposition of white LED
   photon (380 to 750 nm, visible spectrum) [extracellular space] → 0.000222204 photon (281 to 306 nm, UVB) [cytosol] + 0.00711767 photon (406 to 454 nm, indigo/blue) [thylakoid lumen] + 0.0459156 photon (378 to 482 nm, violet/blue) [thylakoid lumen] + 0.0273521 photon (417 to 472 nm, indigo/blue) [chloroplast] + 0.151853 photon (451 to 526 nm, blue/green) [eyespot] + 0.256809 photon (608 to 666 nm, orange/red) [chloroplast] + 0.0703213 photon (659 to 684 nm, red) [thylakoid lumen] + 0.0753153 photon (662 to 691 nm, red) [thylakoid lumen]

10. spectral decomposition of red LED array (653nm)
   photon (380 to 750 nm, visible spectrum) [extracellular space] → 0.870291 photon (608 to 666 nm, orange/red) [chloroplast] + 0.274325 photon (659 to 684 nm, red) [thylakoid lumen] + 0.195494 photon (662 to 691 nm, red) [thylakoid lumen]

11. spectral decomposition of red LED (674nm)
   photon (380 to 750 nm, visible spectrum) [extracellular space] → 0.265728 photon (608 to 666 nm, orange/red) [chloroplast] + 0.660147 photon (659 to 684 nm, red) [thylakoid lumen] + 0.725321 photon (662 to 691 nm, red) [thylakoid lumen]

12. spectral decomposition of an optimized LED for growth
   photon (380 to 750 nm, visible spectrum) [extracellular space] → 0.220794 photon (608 to 666 nm, orange/red) [chloroplast] + 0.638343 photon (659 to 684 nm, red) [thylakoid lumen] + 0.733622 photon (662 to 691 nm, red) [thylakoid lumen]

Subsystem: Spectral decomposition